AGORA2 Escherichia coli DEC10A: Vitamin B12 metabolism
Organism: Escherichia coli DEC10A
21 reactions and 14 genes.

reaction | equation | compartment | EC | gene rule | PMID
adenosylcobinamide amidohydrolase | adenosyl-cobyric acid + 1-Aminopropan-2-ol <=> Adenosyl cobinamide + H2O | cytosol | 3.5.1.90 | WP_001307158.1 | -
Adenosyl cobinamide kinase | Adenosyl cobinamide + ATP => Adenosyl cobinamide phosphate + ADP + H+ | cytosol | 2.7.1.156 | BD17_RS13560 or (BD17_RS01000 or WP_000951783.1) | -
Adenosyl cobinamide phosphate guanyltransferase | Adenosyl cobinamide phosphate + GTP + H+ => Adenosine-GDP-cobinamide + Diphosphate | cytosol | 2.7.1.156 | 868180.3.2723_35.peg | -
Adenosylcobalamin 5-phosphate synthase | Adenosine-GDP-cobinamide + N1-(alpha-D-ribosyl)-5,6-dimethylbenzimidazole => Adenosylcobalamin + GMP + H+ | cytosol | 3.1.3.73 | 868180.3.2722_37.peg | -
cob(I)alamin adenosyltransferase | ATP + Cob(I)alamin + H+ <=> Adenosylcobalamin + triphosphate(5-) | cytosol | 2.5.1.17 | - | -
Cobinamide adenyltransferase | ATP + Cobinamide + H+ <=> Adenosyl cobinamide + triphosphate(5-) | cytosol | 2.5.1.17 | BD17_RS09230 | -
Adenosyl cobinamide kinase (GTP) | Adenosyl cobinamide + GTP => Adenosyl cobinamide phosphate + GDP + H+ | cytosol | 2.7.1.156 | BD17_RS13560 or (BD17_RS01000 or WP_000951783.1) | -
adenosylcobinamide-phosphate synthase | adenosyl-cobyric acid + 1-Aminopropan-2-ol + ATP => Adenosyl cobinamide + ADP + H+ + phosphate | cytosol | 6.3.1.10 | 868180.3.1518.peg | -
adenosylcobinamide-phosphate synthase | adenosyl-cobyric acid + D-1-Aminopropan-2-ol O-phosphate + ATP => Adenosyl cobinamide phosphate + ADP + H+ + phosphate | cytosol | 6.3.1.10 | 868180.3.1518.peg | -
precorrin-4 C11-methyltransferase | S-Adenosyl-L-methionine + cobalt-precorrin 4 => S-Adenosyl-L-homocysteine + cobalt-precorrin 5 + H+ | cytosol | 2.1.1.133 | - | -
S adenosyl L methionine precorrin 1 C methyltransferase | S-Adenosyl-L-methionine + Precorrin 1 <=> S-Adenosyl-L-homocysteine + dihydrosirohydrochlorin | cytosol | - | BD17_RS21735 | -
S adenosyl L methionine uroporphyrinogen III C methyltransferase | S-Adenosyl-L-methionine + Uroporphyrinogen III <=> S-Adenosyl-L-homocysteine + H+ + Precorrin 1 | cytosol | - | BD17_RS21735 | -
sirohydrochlorin dehydrogenase (NAD) | dihydrosirohydrochlorin + NAD+ => H+ + NADH + sirohydrochlorin | cytosol | 1.3.1.76, 2.1.1.107 | 868180.3.4374_1.peg or 868180.3.4374_1.peg | -
sirohydrochlorin ferrochelatase | Fe2+ + sirohydrochlorin => 3 H+ + Siroheme | cytosol | 2.1.1.107, 1.3.1.76, 4.99.1.4 | BD17_RS21735 | -
precorrin-5 C1-methyltransferase | S-Adenosyl-L-methionine + cobalt-precorrin 5 + H2O => Acetaldehyde + S-Adenosyl-L-homocysteine + cobalt-precorrin 6 + H+ | cytosol | 2.1.1.- | - | -
Oxygen Independent coproporphyrinogen-III oxidase | 2 S-Adenosyl-L-methionine + Coproporphyrinogen III => 2 CO2 + 2 5-Deoxyadenosine + 2 L-methionine + Protoporphyrinogen IX | cytosol | 1.3.99.22 | BD17_RS23495 | -
protoporphyrinogen oxidase (anaerobic) | 3 Fumarate + Protoporphyrinogen IX => Protoporphyrin + 3 Succinate | cytosol | 1.3.3.4 | BD17_RS23555 | -
cob(II)yrinic acid a,c-diamide reductase | 2 Cob(II)yrinate a,c diamide + NADH => 2 Cob(I)yrinate a,c diamide + H+ + NAD+ | cytosol | 1.16.8.1 | - | -
cob(I)yrinic acid a,c-diamide adenosyltransferase | ATP + Cob(I)yrinate a,c diamide + H+ => Adenosyl cobyrinate diamide + triphosphate(5-) | cytosol | 2.5.1.17 | 868180.3.1851_31.peg | -
L threonine kinase | ATP + L-threonine => ADP + H+ + L-Threonine O-3-phosphate | cytosol | 2.7.1.177 | - | -
alpha-ribazole 5-phosphate phosphatase | N1-(5-Phospho-alpha-D-ribosyl)-5,6-dimethylbenzimidazole + H2O => phosphate + N1-(alpha-D-ribosyl)-5,6-dimethylbenzimidazole | cytosol | 3.1.3.- | BD17_RS03960 | -

Genes: 868180.3.2723_35.peg, WP_001307158.1, 868180.3.1518.peg, BD17_RS13560, BD17_RS01000, WP_000951783.1, 868180.3.2722_37.peg, BD17_RS09230, BD17_RS23495, 868180.3.1851_31.peg, BD17_RS21735, BD17_RS23555, BD17_RS03960, 868180.3.4374_1.peg